modelSCE_Glucoseoxidase (edkerk/pcSecYeastSpecies): Reactions with no subsystem (part 29 of 128)
Organism: Saccharomyces cerevisiae S288C
21269 reactions and 874 genes.

- YDR148C_peptide → YDR148C_folding in the mitochondrion. YDR148C folding into m, no gene assigned.
- YDR148C_folding → YDR148C_misfolding in the mitochondrion. YDR148C Misfolding, no gene assigned.
- YDR148C_misfolding → YDR148C_subunit in the mitochondrion. YDR148C Misfolding, no gene assigned.
- YDR173C_peptide → YDR173C_folding in the nucleus. YDR173C folding into n, no gene assigned.
- YDR173C_folding → YDR173C_misfolding in the nucleus. YDR173C Misfolding, no gene assigned.
- YDR173C_misfolding → YDR173C_subunit in the nucleus. YDR173C Misfolding, no gene assigned.
- YDR178W_peptide → YDR178W_folding in the mitochondrion. YDR178W folding into m, no gene assigned.
- YDR178W_folding → YDR178W_misfolding in the mitochondrion. YDR178W Misfolding, no gene assigned.
- YDR178W_misfolding → YDR178W_subunit in the mitochondrion. YDR178W Misfolding, no gene assigned.
- YDR191W_peptide → YDR191W_folding in the nucleus. YDR191W folding into n, no gene assigned.
- YDR191W_folding → YDR191W_misfolding in the nucleus. YDR191W Misfolding, no gene assigned.
- YDR191W_misfolding → YDR191W_subunit in the nucleus. YDR191W Misfolding, no gene assigned.
- 6 H2O + 6 ATP + YDR196C → 6 H+ + 6 phosphate + 6 ADP + YDR196C_misf in the endoplasmic reticulum. YDR196C ERAD misfold sec Kar2p complex, no gene assigned.
- YDR196C_misf → YDR196C_misf_G1 in the endoplasmic reticulum. YDR196C_ERAD2B, no gene assigned.
- YDR196C_misf_G1 → YDR196C_misf_G2 in the endoplasmic reticulum. YDR196C_ER no real function3, no gene assigned.
- YDR196C_misf_G2 → YDR196C_misf_G3 in the endoplasmic reticulum. YDR196C_ER no real function4, no gene assigned.
- YDR196C_misf_G3 → YDR196C_misf_G4 in the endoplasmic reticulum. YDR196C_GPImisfoldII, no gene assigned.
- YDR196C_misf_G4 → YDR196C_misf_G5 in the endoplasmic reticulum. YDR196C_Survaliancecplx formation of misfoled protein_Yos9p_Hrd3p_Hrd1p_Usa1p_Der1p, no gene assigned.
- YDR196C_misf → YDR196C_misf2 in the endoplasmic reticulum. YDR196C_cycle_accumulation, no gene assigned.
- 60 H2O + 60 ATP + YDR196C_misf2 → 60 H+ + 60 phosphate + 60 ADP + YDR196C_misfolding_acc in the endoplasmic reticulum. YDR196C cycle accumulation sec acc kar2p complex, no gene assigned.
- YDR196C_misf_G6 → YDR196C_misfolding in the cytoplasm. YDR196C ERAD sec Dsk2p Rad23p Uba1p complex, no gene assigned.
- YDR196C_misfolding → YDR196C_subunit in the cytoplasm. YDR196C_degradation_misfolding_c, no gene assigned.
- 313 H2O + 313 ATP + YDR196C_subunit → 313 H+ + 313 phosphate + 16 L-glutamate + 9 L-methionine + 13 L-alanine + 11 L-glutamine + 313 ADP + 12 L-aspartate + 13 L-glycine + 14 L-arginine + 11 L-asparagine + 18 L-serine + 4 L-cysteine + 3 L-histidine + 14 L-isoleucine + 9 L-proline + 9 L-threonine + L-tryptophan + 11 L-tyrosine + 30 L-leucine + 18 L-lysine + 6 L-phenylalanine + 20 L-valine in the cytoplasm. r_YDR196C_subunit_degradation, no gene assigned.
- H2O + GTP + YDR196C → H+ + phosphate + GDP + YDR196C_COP_coated in the endoplasmic reticulum. YDR196C_s_COPII_normal_ERGL1A_sec_Sec12p_Sar1p_Sec23p_Sec24p_Erv29p_Bet1p_Bos1p_complex Pre budding complex forming for soluble proteins, no gene assigned.
- YDR196C → YDR196C_mature in the Golgi. YDR196C Mature, no gene assigned.
- YDR196C_mature → YDR196C_folding in the endoplasmic reticulum. YDR196C_mature_GLER3_final demand, no gene assigned.
- YDR204W_peptide → YDR204W_folding in the mitochondrion. YDR204W folding into m, no gene assigned.
- YDR204W_folding → YDR204W_misfolding in the mitochondrion. YDR204W Misfolding, no gene assigned.
- YDR204W_misfolding → YDR204W_subunit in the mitochondrion. YDR204W Misfolding, no gene assigned.
- YDR208W_peptide → YDR208W_folding in the nucleus. YDR208W folding into n, no gene assigned.
- YDR208W_folding → YDR208W_misfolding in the nucleus. YDR208W Misfolding, no gene assigned.
- YDR208W_misfolding → YDR208W_subunit in the nucleus. YDR208W Misfolding, no gene assigned.
- YDR231C_peptide → YDR231C_folding in the mitochondrion. YDR231C folding into m, no gene assigned.
- YDR231C_folding → YDR231C_misfolding in the mitochondrion. YDR231C Misfolding, no gene assigned.
- YDR231C_misfolding → YDR231C_subunit in the mitochondrion. YDR231C Misfolding, no gene assigned.
- YDR232W_peptide → YDR232W_folding in the mitochondrion. YDR232W folding into m, no gene assigned.
- YDR232W_folding → YDR232W_misfolding in the mitochondrion. YDR232W Misfolding, no gene assigned.
- YDR232W_misfolding → YDR232W_subunit in the mitochondrion. YDR232W Misfolding, no gene assigned.
- YDR234W_peptide → YDR234W_folding in the mitochondrion. YDR234W folding into m, no gene assigned.
- YDR234W_folding → YDR234W_misfolding in the mitochondrion. YDR234W Misfolding, no gene assigned.
- YDR234W_misfolding → YDR234W_subunit in the mitochondrion. YDR234W Misfolding, no gene assigned.
- YDR236C_peptide → YDR236C_folding in the mitochondrion. YDR236C folding into m, no gene assigned.
- YDR236C_folding → YDR236C_misfolding in the mitochondrion. YDR236C Misfolding, no gene assigned.
- YDR236C_misfolding → YDR236C_subunit in the mitochondrion. YDR236C Misfolding, no gene assigned.
- YDR256C_peptide → YDR256C_folding in the mitochondrion. YDR256C folding into m, no gene assigned.
- YDR256C_folding → YDR256C_misfolding in the mitochondrion. YDR256C Misfolding, no gene assigned.
- YDR256C_misfolding → YDR256C_subunit in the mitochondrion. YDR256C Misfolding, no gene assigned.
- YDR261C_misfolding → YDR261C_subunit in the cytoplasm. YDR261C_degradation_misfolding_c, no gene assigned.
- 702 H2O + 702 ATP + YDR261C_subunit → 702 H+ + 702 phosphate + 27 L-glutamate + 4 L-methionine + 34 L-alanine + 22 L-glutamine + 702 ADP + 33 L-aspartate + 32 L-glycine + 12 L-arginine + 43 L-asparagine + 45 L-serine + 5 L-cysteine + 11 L-histidine + 35 L-isoleucine + 15 L-proline + 49 L-threonine + 17 L-tryptophan + 26 L-tyrosine + 53 L-leucine + 30 L-lysine + 24 L-phenylalanine + 24 L-valine in the cytoplasm. r_YDR261C_subunit_degradation, no gene assigned.
- 15 GDP-alpha-D-mannose + YDR261C_M8 → 15 GDP + YDR261C_M8_GNG_G1 in the Golgi. YDR261C M8 GLNG Golgi N linked glycosylation I sec Och1p complex, no gene assigned.
- 135 GDP-alpha-D-mannose + YDR261C_M8_GNG_G1 → 135 GDP + YDR261C_M8_GNG_G2 in the Golgi. YDR261C M8 GLNG Golgi N linked glycosylation II sec MPOLI complex, no gene assigned.
- 450 GDP-alpha-D-mannose + YDR261C_M8_GNG_G2 → 450 GDP + YDR261C_M8_GNG_G3 in the Golgi. YDR261C M8 GLNG Golgi N linked glycosylation III sec MPoLII complex, no gene assigned.
- 15 GDP-alpha-D-mannose + YDR261C_M8_GNG_G3 → 15 GDP + YDR261C_M8_GNG_G4 in the Golgi. YDR261C M8 GLNG Golgi N linked glycosylation II sec Mnn1p Mnn2p Mnn5p complex, no gene assigned.
- YDR261C_M8_GNG_G4 → YDR261C_M8_GNG_G4_mature in the Golgi. YDR261C_M8_GNG_G4 Mature, no gene assigned.
- YDR268W_peptide → YDR268W_folding in the mitochondrion. YDR268W folding into m, no gene assigned.
- YDR268W_folding → YDR268W_misfolding in the mitochondrion. YDR268W Misfolding, no gene assigned.
- YDR268W_misfolding → YDR268W_subunit in the mitochondrion. YDR268W Misfolding, no gene assigned.
- 25 H2O + 25 ATP + YDR270W → 25 H+ + 25 phosphate + 25 ADP + YDR270W_misf in the endoplasmic reticulum. YDR270W ERAD misfold sec Kar2p complex, no gene assigned.
- YDR270W_misf → YDR270W_misf_G1 in the endoplasmic reticulum. YDR270W_ERAD2B, no gene assigned.
- YDR270W_misf_G1 → YDR270W_misf_G2 in the endoplasmic reticulum. YDR270W_ER no real function3, no gene assigned.
- YDR270W_misf_G2 → YDR270W_misf_G3 in the endoplasmic reticulum. YDR270W_ER no real function4, no gene assigned.
- YDR270W_misf_G3 → YDR270W_misf_G4 in the endoplasmic reticulum. YDR270W_GPImisfoldII, no gene assigned.
- YDR270W_misf_G4 → YDR270W_misf_G5 in the endoplasmic reticulum. YDR270W_Survaliancecplx formation of misfoled protein_Yos9p_Hrd3p_Hrd1p_Usa1p_Der1p, no gene assigned.
- YDR270W_misf → YDR270W_misf2 in the endoplasmic reticulum. YDR270W_cycle_accumulation, no gene assigned.
- 250 H2O + 250 ATP + YDR270W_misf2 → 250 H+ + 250 phosphate + 250 ADP + YDR270W_misfolding_acc in the endoplasmic reticulum. YDR270W cycle accumulation sec acc kar2p complex, no gene assigned.
- YDR270W_misf_G6 → YDR270W_misfolding in the cytoplasm. YDR270W ERAD sec Dsk2p Rad23p Uba1p complex, no gene assigned.
- YDR270W_misfolding → YDR270W_subunit in the cytoplasm. YDR270W_degradation_misfolding_c, no gene assigned.
- 1305 H2O + 1305 ATP + YDR270W_subunit → 1305 H+ + 1305 phosphate + 62 L-glutamate + 27 L-methionine + 63 L-alanine + 22 L-glutamine + 1305 ADP + 51 L-aspartate + 69 L-glycine + 25 L-arginine + 50 L-asparagine + 82 L-serine + 28 L-cysteine + 12 L-histidine + 96 L-isoleucine + 29 L-proline + 76 L-threonine + 9 L-tryptophan + 26 L-tyrosine + 90 L-leucine + 60 L-lysine + 45 L-phenylalanine + 83 L-valine in the cytoplasm. r_YDR270W_subunit_degradation, no gene assigned.
- H2O + GTP + YDR270W → H+ + phosphate + GDP + YDR270W_COP_coated in the endoplasmic reticulum. YDR270W_COPII_TransM_ERGL1B_sec_Sec12p_Sar1p_Sec23p_Sec24p_Bet1p_Bos1p_complex Pre budding complex forming for soluble proteins, no gene assigned.
- YDR270W → YDR270W_mature in the Golgi. YDR270W Mature, no gene assigned.
- YDR270W_mature → YDR270W_folding in the Golgi. YDR270W mature transportFromGolgiToOthercompartment, no gene assigned.
- 7 H2O + 7 ATP + YDR284C → 7 H+ + 7 phosphate + 7 ADP + YDR284C_misf in the endoplasmic reticulum. YDR284C ERAD misfold sec Kar2p complex, no gene assigned.
- YDR284C_misf → YDR284C_misf_G1 in the endoplasmic reticulum. YDR284C_ERAD2B, no gene assigned.
- YDR284C_misf_G1 → YDR284C_misf_G2 in the endoplasmic reticulum. YDR284C_ER no real function3, no gene assigned.
- YDR284C_misf_G2 → YDR284C_misf_G3 in the endoplasmic reticulum. YDR284C_ER no real function4, no gene assigned.
- YDR284C_misf_G3 → YDR284C_misf_G4 in the endoplasmic reticulum. YDR284C_GPImisfoldII, no gene assigned.
- YDR284C_misf_G4 → YDR284C_misf_G5 in the endoplasmic reticulum. YDR284C_Survaliancecplx formation of misfoled protein_Yos9p_Hrd3p_Hrd1p_Usa1p_Der1p, no gene assigned.
- YDR284C_misf → YDR284C_misf2 in the endoplasmic reticulum. YDR284C_cycle_accumulation, no gene assigned.
- 70 H2O + 70 ATP + YDR284C_misf2 → 70 H+ + 70 phosphate + 70 ADP + YDR284C_misfolding_acc in the endoplasmic reticulum. YDR284C cycle accumulation sec acc kar2p complex, no gene assigned.
- YDR284C_misf_G6 → YDR284C_misfolding in the cytoplasm. YDR284C ERAD sec Dsk2p Rad23p Uba1p complex, no gene assigned.
- YDR284C_misfolding → YDR284C_subunit in the cytoplasm. YDR284C_degradation_misfolding_c, no gene assigned.
- 348 H2O + 348 ATP + YDR284C_subunit → 348 H+ + 348 phosphate + 11 L-glutamate + 9 L-methionine + 11 L-alanine + 7 L-glutamine + 348 ADP + 16 L-aspartate + 13 L-glycine + 15 L-arginine + 8 L-asparagine + 17 L-serine + 3 L-cysteine + 9 L-histidine + 19 L-isoleucine + 18 L-proline + 17 L-threonine + 4 L-tryptophan + 12 L-tyrosine + 41 L-leucine + 5 L-lysine + 21 L-phenylalanine + 13 L-valine in the cytoplasm. r_YDR284C_subunit_degradation, no gene assigned.
- H2O + GTP + YDR284C → H+ + phosphate + GDP + YDR284C_COP_coated in the endoplasmic reticulum. YDR284C_COPII_TransM_ERGL1B_sec_Sec12p_Sar1p_Sec23p_Sec24p_Bet1p_Bos1p_complex Pre budding complex forming for soluble proteins, no gene assigned.
- YDR284C → YDR284C_mature in the Golgi. YDR284C Mature, no gene assigned.
- 15 H2O + 15 ATP + YDR294C → 15 H+ + 15 phosphate + 15 ADP + YDR294C_misf in the endoplasmic reticulum. YDR294C ERAD misfold sec Kar2p complex, no gene assigned.
- YDR294C_misf → YDR294C_misf_G1 in the endoplasmic reticulum. YDR294C_ERAD2B, no gene assigned.
- YDR294C_misf_G1 → YDR294C_misf_G2 in the endoplasmic reticulum. YDR294C_ER no real function3, no gene assigned.
- YDR294C_misf_G2 → YDR294C_misf_G3 in the endoplasmic reticulum. YDR294C_ER no real function4, no gene assigned.
- YDR294C_misf_G3 → YDR294C_misf_G4 in the endoplasmic reticulum. YDR294C_GPImisfoldII, no gene assigned.
- YDR294C_misf_G4 → YDR294C_misf_G5 in the endoplasmic reticulum. YDR294C_Survaliancecplx formation of misfoled protein_Yos9p_Hrd3p_Hrd1p_Usa1p_Der1p, no gene assigned.
- YDR294C_misf → YDR294C_misf2 in the endoplasmic reticulum. YDR294C_cycle_accumulation, no gene assigned.
- 150 H2O + 150 ATP + YDR294C_misf2 → 150 H+ + 150 phosphate + 150 ADP + YDR294C_misfolding_acc in the endoplasmic reticulum. YDR294C cycle accumulation sec acc kar2p complex, no gene assigned.
- YDR294C_misf_G6 → YDR294C_misfolding in the cytoplasm. YDR294C ERAD sec Dsk2p Rad23p Uba1p complex, no gene assigned.
- YDR294C_misfolding → YDR294C_subunit in the cytoplasm. YDR294C_degradation_misfolding_c, no gene assigned.
- 765 H2O + 765 ATP + YDR294C_subunit → 765 H+ + 765 phosphate + 29 L-glutamate + 19 L-methionine + 37 L-alanine + 15 L-glutamine + 765 ADP + 29 L-aspartate + 47 L-glycine + 21 L-arginine + 26 L-asparagine + 43 L-serine + 9 L-cysteine + 19 L-histidine + 37 L-isoleucine + 29 L-proline + 31 L-threonine + 7 L-tryptophan + 27 L-tyrosine + 59 L-leucine + 40 L-lysine + 24 L-phenylalanine + 42 L-valine in the cytoplasm. r_YDR294C_subunit_degradation, no gene assigned.
- H2O + GTP + YDR294C → H+ + phosphate + GDP + YDR294C_COP_coated in the endoplasmic reticulum. YDR294C_s_COPII_normal_ERGL1A_sec_Sec12p_Sar1p_Sec23p_Sec24p_Erv29p_Bet1p_Bos1p_complex Pre budding complex forming for soluble proteins, no gene assigned.
- YDR294C → YDR294C_mature in the Golgi. YDR294C Mature, no gene assigned.
- YDR294C_mature → YDR294C_folding in the endoplasmic reticulum. YDR294C_mature_GLER3_final demand, no gene assigned.
- 9 H2O + 9 ATP + YDR297W → 9 H+ + 9 phosphate + 9 ADP + YDR297W_misf in the endoplasmic reticulum. YDR297W ERAD misfold sec Kar2p complex, no gene assigned.
- YDR297W_misf → YDR297W_misf_G1 in the endoplasmic reticulum. YDR297W_ERAD2B, no gene assigned.
- YDR297W_misf_G1 → YDR297W_misf_G2 in the endoplasmic reticulum. YDR297W_ER no real function3, no gene assigned.
- YDR297W_misf_G2 → YDR297W_misf_G3 in the endoplasmic reticulum. YDR297W_ER no real function4, no gene assigned.
- YDR297W_misf_G3 → YDR297W_misf_G4 in the endoplasmic reticulum. YDR297W_GPImisfoldII, no gene assigned.
- YDR297W_misf_G4 → YDR297W_misf_G5 in the endoplasmic reticulum. YDR297W sec Cue1p Ubc6p Ubc7p Hrd1p Hrd3p Der1p complex, no gene assigned.
- YDR297W_misf_G4 → YDR297W_misf_G5 in the endoplasmic reticulum. YDR297W_ERADM2_sec_Cue1p_Ubc6p_Ubc7p_Doa10p_complex, no gene assigned.
- YDR297W_misf → YDR297W_misf2 in the endoplasmic reticulum. YDR297W_cycle_accumulation, no gene assigned.
- 90 H2O + 90 ATP + YDR297W_misf2 → 90 H+ + 90 phosphate + 90 ADP + YDR297W_misfolding_acc in the endoplasmic reticulum. YDR297W cycle accumulation sec acc kar2p complex, no gene assigned.
- YDR297W_misf_G6 → YDR297W_misfolding in the cytoplasm. YDR297W ERAD sec Dsk2p Rad23p Uba1p complex, no gene assigned.
- YDR297W_misfolding → YDR297W_subunit in the cytoplasm. YDR297W_degradation_misfolding_c, no gene assigned.
- 453 H2O + 453 ATP + YDR297W_subunit → 453 H+ + 453 phosphate + 22 L-glutamate + 15 L-methionine + 30 L-alanine + 12 L-glutamine + 453 ADP + 12 L-aspartate + 17 L-glycine + 11 L-arginine + 16 L-asparagine + 10 L-serine + L-cysteine + 18 L-histidine + 20 L-isoleucine + 15 L-proline + 20 L-threonine + 6 L-tryptophan + 17 L-tyrosine + 34 L-leucine + 25 L-lysine + 31 L-phenylalanine + 18 L-valine in the cytoplasm. r_YDR297W_subunit_degradation, no gene assigned.
- H2O + GTP + YDR297W → H+ + phosphate + GDP + YDR297W_COP_coated in the endoplasmic reticulum. YDR297W_COPII_TransM_ERGL1B_sec_Sec12p_Sar1p_Sec23p_Sec24p_Bet1p_Bos1p_complex Pre budding complex forming for soluble proteins, no gene assigned.
- YDR297W → YDR297W_mature in the Golgi. YDR297W Mature, no gene assigned.
- YDR298C_peptide → YDR298C_folding in the mitochondrion. YDR298C folding into m, no gene assigned.
- YDR298C_folding → YDR298C_misfolding in the mitochondrion. YDR298C Misfolding, no gene assigned.
- YDR298C_misfolding → YDR298C_subunit in the mitochondrion. YDR298C Misfolding, no gene assigned.
- 6 H2O + 6 ATP + YDR302W → 6 H+ + 6 phosphate + 6 ADP + YDR302W_misf in the endoplasmic reticulum. YDR302W ERAD misfold sec Kar2p complex, no gene assigned.
- YDR302W_misf → YDR302W_misf_G1 in the endoplasmic reticulum. YDR302W_ERAD2B, no gene assigned.
- YDR302W_misf_G1 → YDR302W_misf_G2 in the endoplasmic reticulum. YDR302W_ER no real function3, no gene assigned.
- YDR302W_misf_G2 → YDR302W_misf_G3 in the endoplasmic reticulum. YDR302W_ER no real function4, no gene assigned.
- YDR302W_misf_G3 → YDR302W_misf_G4 in the endoplasmic reticulum. YDR302W_GPImisfoldII, no gene assigned.
- YDR302W_misf_G4 → YDR302W_misf_G5 in the endoplasmic reticulum. YDR302W sec Cue1p Ubc6p Ubc7p Hrd1p Hrd3p Der1p complex, no gene assigned.
- YDR302W_misf_G4 → YDR302W_misf_G5 in the endoplasmic reticulum. YDR302W_ERADM2_sec_Cue1p_Ubc6p_Ubc7p_Doa10p_complex, no gene assigned.
- YDR302W_misf → YDR302W_misf2 in the endoplasmic reticulum. YDR302W_cycle_accumulation, no gene assigned.
- 60 H2O + 60 ATP + YDR302W_misf2 → 60 H+ + 60 phosphate + 60 ADP + YDR302W_misfolding_acc in the endoplasmic reticulum. YDR302W cycle accumulation sec acc kar2p complex, no gene assigned.
- YDR302W_misf_G6 → YDR302W_misfolding in the cytoplasm. YDR302W ERAD sec Dsk2p Rad23p Uba1p complex, no gene assigned.
- YDR302W_misfolding → YDR302W_subunit in the cytoplasm. YDR302W_degradation_misfolding_c, no gene assigned.
- 284 H2O + 284 ATP + YDR302W_subunit → 284 H+ + 284 phosphate + 2 L-glutamate + 5 L-methionine + 9 L-alanine + 4 L-glutamine + 284 ADP + 9 L-aspartate + 11 L-glycine + 6 L-arginine + 9 L-asparagine + 10 L-serine + 4 L-cysteine + 4 L-histidine + 15 L-isoleucine + 12 L-proline + 18 L-threonine + 7 L-tryptophan + 14 L-tyrosine + 28 L-leucine + 15 L-lysine + 15 L-phenylalanine + 23 L-valine in the cytoplasm. r_YDR302W_subunit_degradation, no gene assigned.
- H2O + GTP + YDR302W → H+ + phosphate + GDP + YDR302W_COP_coated in the endoplasmic reticulum. YDR302W_COPII_TransM_ERGL1B_sec_Sec12p_Sar1p_Sec23p_Sec24p_Bet1p_Bos1p_complex Pre budding complex forming for soluble proteins, no gene assigned.
- YDR302W → YDR302W_mature in the Golgi. YDR302W Mature, no gene assigned.
- YDR315C_peptide → YDR315C_folding in the nucleus. YDR315C folding into n, no gene assigned.
- YDR315C_folding → YDR315C_misfolding in the nucleus. YDR315C Misfolding, no gene assigned.
- YDR315C_misfolding → YDR315C_subunit in the nucleus. YDR315C Misfolding, no gene assigned.
- YDR322C_A_peptide → YDR322C_A_folding in the mitochondrion. YDR322C_A folding into m, no gene assigned.
- YDR322C_A_folding → YDR322C_A_misfolding in the mitochondrion. YDR322C_A Misfolding, no gene assigned.
- YDR322C_A_misfolding → YDR322C_A_subunit in the mitochondrion. YDR322C_A Misfolding, no gene assigned.
- YDR342C_misfolding → YDR342C_subunit in the cytoplasm. YDR342C_degradation_misfolding_c, no gene assigned.
- 741 H2O + 741 ATP + YDR342C_subunit → 741 H+ + 741 phosphate + 29 L-glutamate + 21 L-methionine + 45 L-alanine + 13 L-glutamine + 741 ADP + 15 L-aspartate + 53 L-glycine + 20 L-arginine + 18 L-asparagine + 44 L-serine + 11 L-cysteine + 6 L-histidine + 47 L-isoleucine + 22 L-proline + 33 L-threonine + 13 L-tryptophan + 25 L-tyrosine + 41 L-leucine + 26 L-lysine + 35 L-phenylalanine + 54 L-valine in the cytoplasm. r_YDR342C_subunit_degradation, no gene assigned.
- 2 GDP-alpha-D-mannose + YDR342C_M8 → 2 GDP + YDR342C_M8_GNG_G1 in the Golgi. YDR342C M8 GLNG Golgi N linked glycosylation I sec Och1p complex, no gene assigned.
- 18 GDP-alpha-D-mannose + YDR342C_M8_GNG_G1 → 18 GDP + YDR342C_M8_GNG_G2 in the Golgi. YDR342C M8 GLNG Golgi N linked glycosylation II sec MPOLI complex, no gene assigned.
- 60 GDP-alpha-D-mannose + YDR342C_M8_GNG_G2 → 60 GDP + YDR342C_M8_GNG_G3 in the Golgi. YDR342C M8 GLNG Golgi N linked glycosylation III sec MPoLII complex, no gene assigned.
- 2 GDP-alpha-D-mannose + YDR342C_M8_GNG_G3 → 2 GDP + YDR342C_M8_GNG_G4 in the Golgi. YDR342C M8 GLNG Golgi N linked glycosylation II sec Mnn1p Mnn2p Mnn5p complex, no gene assigned.
- YDR342C_M8_GNG_G4 → YDR342C_M8_GNG_G4_mature in the Golgi. YDR342C_M8_GNG_G4 Mature, no gene assigned.
- YDR343C_misfolding → YDR343C_subunit in the cytoplasm. YDR343C_degradation_misfolding_c, no gene assigned.
- 741 H2O + 741 ATP + YDR343C_subunit → 741 H+ + 741 phosphate + 29 L-glutamate + 21 L-methionine + 46 L-alanine + 13 L-glutamine + 741 ADP + 15 L-aspartate + 53 L-glycine + 20 L-arginine + 18 L-asparagine + 44 L-serine + 11 L-cysteine + 6 L-histidine + 47 L-isoleucine + 22 L-proline + 32 L-threonine + 13 L-tryptophan + 25 L-tyrosine + 41 L-leucine + 26 L-lysine + 35 L-phenylalanine + 54 L-valine in the cytoplasm. r_YDR343C_subunit_degradation, no gene assigned.
- 2 GDP-alpha-D-mannose + YDR343C_M8 → 2 GDP + YDR343C_M8_GNG_G1 in the Golgi. YDR343C M8 GLNG Golgi N linked glycosylation I sec Och1p complex, no gene assigned.
- 18 GDP-alpha-D-mannose + YDR343C_M8_GNG_G1 → 18 GDP + YDR343C_M8_GNG_G2 in the Golgi. YDR343C M8 GLNG Golgi N linked glycosylation II sec MPOLI complex, no gene assigned.
- 60 GDP-alpha-D-mannose + YDR343C_M8_GNG_G2 → 60 GDP + YDR343C_M8_GNG_G3 in the Golgi. YDR343C M8 GLNG Golgi N linked glycosylation III sec MPoLII complex, no gene assigned.
- 2 GDP-alpha-D-mannose + YDR343C_M8_GNG_G3 → 2 GDP + YDR343C_M8_GNG_G4 in the Golgi. YDR343C M8 GLNG Golgi N linked glycosylation II sec Mnn1p Mnn2p Mnn5p complex, no gene assigned.
- YDR343C_M8_GNG_G4 → YDR343C_M8_GNG_G4_mature in the Golgi. YDR343C_M8_GNG_G4 Mature, no gene assigned.
- YDR345C_misfolding → YDR345C_subunit in the cytoplasm. YDR345C_degradation_misfolding_c, no gene assigned.
- 737 H2O + 737 ATP + YDR345C_subunit → 737 H+ + 737 phosphate + 22 L-glutamate + 26 L-methionine + 42 L-alanine + 18 L-glutamine + 737 ADP + 19 L-aspartate + 57 L-glycine + 17 L-arginine + 24 L-asparagine + 41 L-serine + 15 L-cysteine + 3 L-histidine + 41 L-isoleucine + 21 L-proline + 31 L-threonine + 11 L-tryptophan + 28 L-tyrosine + 36 L-leucine + 24 L-lysine + 43 L-phenylalanine + 49 L-valine in the cytoplasm. r_YDR345C_subunit_degradation, no gene assigned.
- 2 GDP-alpha-D-mannose + YDR345C_M8 → 2 GDP + YDR345C_M8_GNG_G1 in the Golgi. YDR345C M8 GLNG Golgi N linked glycosylation I sec Och1p complex, no gene assigned.
- 18 GDP-alpha-D-mannose + YDR345C_M8_GNG_G1 → 18 GDP + YDR345C_M8_GNG_G2 in the Golgi. YDR345C M8 GLNG Golgi N linked glycosylation II sec MPOLI complex, no gene assigned.
- 60 GDP-alpha-D-mannose + YDR345C_M8_GNG_G2 → 60 GDP + YDR345C_M8_GNG_G3 in the Golgi. YDR345C M8 GLNG Golgi N linked glycosylation III sec MPoLII complex, no gene assigned.
- 2 GDP-alpha-D-mannose + YDR345C_M8_GNG_G3 → 2 GDP + YDR345C_M8_GNG_G4 in the Golgi. YDR345C M8 GLNG Golgi N linked glycosylation II sec Mnn1p Mnn2p Mnn5p complex, no gene assigned.
- YDR345C_M8_GNG_G4 → YDR345C_M8_GNG_G4_mature in the Golgi. YDR345C_M8_GNG_G4 Mature, no gene assigned.
- 8 H2O + 8 ATP + YDR352W → 8 H+ + 8 phosphate + 8 ADP + YDR352W_misf in the endoplasmic reticulum. YDR352W ERAD misfold sec Kar2p complex, no gene assigned.
- YDR352W_misf → YDR352W_misf_G1 in the endoplasmic reticulum. YDR352W_ERAD2B, no gene assigned.
- YDR352W_misf_G1 → YDR352W_misf_G2 in the endoplasmic reticulum. YDR352W_ER no real function3, no gene assigned.
- YDR352W_misf_G2 → YDR352W_misf_G3 in the endoplasmic reticulum. YDR352W_ER no real function4, no gene assigned.
- YDR352W_misf_G3 → YDR352W_misf_G4 in the endoplasmic reticulum. YDR352W_GPImisfoldII, no gene assigned.
- YDR352W_misf_G4 → YDR352W_misf_G5 in the endoplasmic reticulum. YDR352W_Survaliancecplx formation of misfoled protein_Yos9p_Hrd3p_Hrd1p_Usa1p_Der1p, no gene assigned.
- YDR352W_misf → YDR352W_misf2 in the endoplasmic reticulum. YDR352W_cycle_accumulation, no gene assigned.
- 80 H2O + 80 ATP + YDR352W_misf2 → 80 H+ + 80 phosphate + 80 ADP + YDR352W_misfolding_acc in the endoplasmic reticulum. YDR352W cycle accumulation sec acc kar2p complex, no gene assigned.
- YDR352W_misf_G6 → YDR352W_misfolding in the cytoplasm. YDR352W ERAD sec Dsk2p Rad23p Uba1p complex, no gene assigned.
- YDR352W_misfolding → YDR352W_subunit in the cytoplasm. YDR352W_degradation_misfolding_c, no gene assigned.
- 384 H2O + 384 ATP + YDR352W_subunit → 384 H+ + 384 phosphate + 19 L-glutamate + 3 L-methionine + 20 L-alanine + 14 L-glutamine + 384 ADP + 11 L-aspartate + 21 L-glycine + 13 L-arginine + 12 L-asparagine + 28 L-serine + 4 L-cysteine + 3 L-histidine + 22 L-isoleucine + 13 L-proline + 21 L-threonine + 2 L-tryptophan + 17 L-tyrosine + 40 L-leucine + 8 L-lysine + 15 L-phenylalanine + 11 L-valine in the cytoplasm. r_YDR352W_subunit_degradation, no gene assigned.
- H2O + GTP + YDR352W → H+ + phosphate + GDP + YDR352W_COP_coated in the endoplasmic reticulum. YDR352W_COPII_TransM_ERGL1B_sec_Sec12p_Sar1p_Sec23p_Sec24p_Bet1p_Bos1p_complex Pre budding complex forming for soluble proteins, no gene assigned.
- YDR352W → YDR352W_mature in the Golgi. YDR352W Mature, no gene assigned.
- 8 H2O + 8 ATP + YDR353W → 8 H+ + 8 phosphate + 8 ADP + YDR353W_Kar2ATPcplx in the endoplasmic reticulum. YDR353W_DSB_PDI_BIP_NEFS_complex Formation of folding complex with Kar2ATP and disulfide bond formation, no gene assigned.
- YDR353W_DSB_misf_G6 → YDR353W_misfolding in the cytoplasm. YDR353W DSB ERAD sec Dsk2p Rad23p Uba1p complex, no gene assigned.
- YDR353W_misfolding → YDR353W_subunit in the cytoplasm. YDR353W_degradation_misfolding_c, no gene assigned.
- 414 H2O + 414 ATP + YDR353W_subunit → 414 H+ + 414 phosphate + 24 L-glutamate + 10 L-methionine + 36 L-alanine + 8 L-glutamine + 414 ADP + 15 L-aspartate + 29 L-glycine + 10 L-arginine + 10 L-asparagine + 19 L-serine + 4 L-cysteine + 5 L-histidine + 22 L-isoleucine + 13 L-proline + 28 L-threonine + 2 L-tryptophan + 9 L-tyrosine + 24 L-leucine + 24 L-lysine + 11 L-phenylalanine + 17 L-valine in the cytoplasm. r_YDR353W_subunit_degradation, no gene assigned.
- YDR353W_DSB → YDR353W_DSB_mature in the Golgi. YDR353W_DSB Mature, no gene assigned.
- YDR354W_peptide → YDR354W_folding in the nucleus. YDR354W folding into n, no gene assigned.
- YDR354W_folding → YDR354W_misfolding in the nucleus. YDR354W Misfolding, no gene assigned.
- YDR354W_misfolding → YDR354W_subunit in the nucleus. YDR354W Misfolding, no gene assigned.
- 6 H2O + 6 ATP + YDR367W → 6 H+ + 6 phosphate + 6 ADP + YDR367W_misf in the endoplasmic reticulum. YDR367W ERAD misfold sec Kar2p complex, no gene assigned.
- YDR367W_misf → YDR367W_misf_G1 in the endoplasmic reticulum. YDR367W_ERAD2B, no gene assigned.
- YDR367W_misf_G1 → YDR367W_misf_G2 in the endoplasmic reticulum. YDR367W_ER no real function3, no gene assigned.
- YDR367W_misf_G2 → YDR367W_misf_G3 in the endoplasmic reticulum. YDR367W_ER no real function4, no gene assigned.
- YDR367W_misf_G3 → YDR367W_misf_G4 in the endoplasmic reticulum. YDR367W_GPImisfoldII, no gene assigned.
- YDR367W_misf_G4 → YDR367W_misf_G5 in the endoplasmic reticulum. YDR367W_Survaliancecplx formation of misfoled protein_Yos9p_Hrd3p_Hrd1p_Usa1p_Der1p, no gene assigned.
- YDR367W_misf → YDR367W_misf2 in the endoplasmic reticulum. YDR367W_cycle_accumulation, no gene assigned.
- 60 H2O + 60 ATP + YDR367W_misf2 → 60 H+ + 60 phosphate + 60 ADP + YDR367W_misfolding_acc in the endoplasmic reticulum. YDR367W cycle accumulation sec acc kar2p complex, no gene assigned.
- YDR367W_misf_G6 → YDR367W_misfolding in the cytoplasm. YDR367W ERAD sec Dsk2p Rad23p Uba1p complex, no gene assigned.
- YDR367W_misfolding → YDR367W_subunit in the cytoplasm. YDR367W_degradation_misfolding_c, no gene assigned.
- 260 H2O + 260 ATP + YDR367W_subunit → 260 H+ + 260 phosphate + 8 L-glutamate + 3 L-methionine + 8 L-alanine + 9 L-glutamine + 260 ADP + 8 L-aspartate + 9 L-glycine + 4 L-arginine + 10 L-asparagine + 14 L-serine + 5 L-cysteine + 4 L-histidine + 19 L-isoleucine + 5 L-proline + 16 L-threonine + 6 L-tryptophan + 9 L-tyrosine + 28 L-leucine + 12 L-lysine + 14 L-phenylalanine + 10 L-valine in the cytoplasm. r_YDR367W_subunit_degradation, no gene assigned.
- H2O + GTP + YDR367W → H+ + phosphate + GDP + YDR367W_COP_coated in the endoplasmic reticulum. YDR367W_COPII_TransM_ERGL1B_sec_Sec12p_Sar1p_Sec23p_Sec24p_Bet1p_Bos1p_complex Pre budding complex forming for soluble proteins, no gene assigned.
- YDR367W → YDR367W_mature in the Golgi. YDR367W Mature, no gene assigned.
- YDR371W_misfolding → YDR371W_subunit in the cytoplasm. YDR371W_degradation_misfolding_c, no gene assigned.
- 620 H2O + 620 ATP + YDR371W_subunit → 620 H+ + 620 phosphate + 27 L-glutamate + 10 L-methionine + 15 L-alanine + 12 L-glutamine + 620 ADP + 30 L-aspartate + 34 L-glycine + 17 L-arginine + 41 L-asparagine + 42 L-serine + 4 L-cysteine + 13 L-histidine + 34 L-isoleucine + 16 L-proline + 17 L-threonine + 9 L-tryptophan + 28 L-tyrosine + 35 L-leucine + 42 L-lysine + 32 L-phenylalanine + 20 L-valine in the cytoplasm. r_YDR371W_subunit_degradation, no gene assigned.
- 4 GDP-alpha-D-mannose + YDR371W_M8 → 4 GDP + YDR371W_M8_GNG_G1 in the Golgi. YDR371W M8 GLNG Golgi N linked glycosylation I sec Och1p complex, no gene assigned.
- 36 GDP-alpha-D-mannose + YDR371W_M8_GNG_G1 → 36 GDP + YDR371W_M8_GNG_G2 in the Golgi. YDR371W M8 GLNG Golgi N linked glycosylation II sec MPOLI complex, no gene assigned.
- 120 GDP-alpha-D-mannose + YDR371W_M8_GNG_G2 → 120 GDP + YDR371W_M8_GNG_G3 in the Golgi. YDR371W M8 GLNG Golgi N linked glycosylation III sec MPoLII complex, no gene assigned.
- 4 GDP-alpha-D-mannose + YDR371W_M8_GNG_G3 → 4 GDP + YDR371W_M8_GNG_G4 in the Golgi. YDR371W M8 GLNG Golgi N linked glycosylation II sec Mnn1p Mnn2p Mnn5p complex, no gene assigned.
- YDR371W_M8_GNG_G4 → YDR371W_M8_GNG_G4_mature in the Golgi. YDR371W_M8_GNG_G4 Mature, no gene assigned.
- 5 H2O + 5 ATP + YDR373W → 5 H+ + 5 phosphate + 5 ADP + YDR373W_misf in the endoplasmic reticulum. YDR373W ERAD misfold sec Kar2p complex, no gene assigned.
- YDR373W_misf → YDR373W_misf_G1 in the endoplasmic reticulum. YDR373W_ERAD2B, no gene assigned.
- YDR373W_misf_G1 → YDR373W_misf_G2 in the endoplasmic reticulum. YDR373W_ER no real function3, no gene assigned.
- YDR373W_misf_G2 → YDR373W_misf_G3 in the endoplasmic reticulum. YDR373W_ER no real function4, no gene assigned.
- YDR373W_misf_G3 → YDR373W_misf_G4 in the endoplasmic reticulum. YDR373W_GPImisfoldII, no gene assigned.
- YDR373W_misf_G4 → YDR373W_misf_G5 in the endoplasmic reticulum. YDR373W_Survaliancecplx formation of misfoled protein_Yos9p_Hrd3p_Hrd1p_Usa1p_Der1p, no gene assigned.
- YDR373W_misf → YDR373W_misf2 in the endoplasmic reticulum. YDR373W_cycle_accumulation, no gene assigned.
- 50 H2O + 50 ATP + YDR373W_misf2 → 50 H+ + 50 phosphate + 50 ADP + YDR373W_misfolding_acc in the endoplasmic reticulum. YDR373W cycle accumulation sec acc kar2p complex, no gene assigned.
- YDR373W_misf_G6 → YDR373W_misfolding in the cytoplasm. YDR373W ERAD sec Dsk2p Rad23p Uba1p complex, no gene assigned.
- YDR373W_misfolding → YDR373W_subunit in the cytoplasm. YDR373W_degradation_misfolding_c, no gene assigned.
- 247 H2O + 247 ATP + YDR373W_subunit → 247 H+ + 247 phosphate + 15 L-glutamate + 8 L-methionine + 7 L-alanine + 5 L-glutamine + 247 ADP + 17 L-aspartate + 12 L-glycine + 7 L-arginine + 7 L-asparagine + 12 L-serine + 2 L-cysteine + 4 L-histidine + 11 L-isoleucine + 5 L-proline + 13 L-threonine + 2 L-tryptophan + 7 L-tyrosine + 18 L-leucine + 15 L-lysine + 16 L-phenylalanine + 8 L-valine in the cytoplasm. r_YDR373W_subunit_degradation, no gene assigned.
- H2O + GTP + YDR373W → H+ + phosphate + GDP + YDR373W_COP_coated in the endoplasmic reticulum. YDR373W_s_COPII_normal_ERGL1A_sec_Sec12p_Sar1p_Sec23p_Sec24p_Erv29p_Bet1p_Bos1p_complex Pre budding complex forming for soluble proteins, no gene assigned.
- YDR373W → YDR373W_mature in the Golgi. YDR373W Mature, no gene assigned.
- YDR376W_peptide → YDR376W_folding in the mitochondrion. YDR376W folding into m, no gene assigned.
- YDR376W_folding → YDR376W_misfolding in the mitochondrion. YDR376W Misfolding, no gene assigned.
- YDR376W_misfolding → YDR376W_subunit in the mitochondrion. YDR376W Misfolding, no gene assigned.
- YDR377W_peptide → YDR377W_folding in the mitochondrion. YDR377W folding into m, no gene assigned.
- YDR377W_folding → YDR377W_misfolding in the mitochondrion. YDR377W Misfolding, no gene assigned.
- YDR377W_misfolding → YDR377W_subunit in the mitochondrion. YDR377W Misfolding, no gene assigned.
- 7 H2O + 7 ATP + YDR384C → 7 H+ + 7 phosphate + 7 ADP + YDR384C_misf in the endoplasmic reticulum. YDR384C ERAD misfold sec Kar2p complex, no gene assigned.
- YDR384C_misf → YDR384C_misf_G1 in the endoplasmic reticulum. YDR384C_ERAD2B, no gene assigned.
- YDR384C_misf_G1 → YDR384C_misf_G2 in the endoplasmic reticulum. YDR384C_ER no real function3, no gene assigned.
- YDR384C_misf_G2 → YDR384C_misf_G3 in the endoplasmic reticulum. YDR384C_ER no real function4, no gene assigned.
- YDR384C_misf_G3 → YDR384C_misf_G4 in the endoplasmic reticulum. YDR384C_GPImisfoldII, no gene assigned.
- YDR384C_misf_G4 → YDR384C_misf_G5 in the endoplasmic reticulum. YDR384C_Survaliancecplx formation of misfoled protein_Yos9p_Hrd3p_Hrd1p_Usa1p_Der1p, no gene assigned.
- YDR384C_misf → YDR384C_misf2 in the endoplasmic reticulum. YDR384C_cycle_accumulation, no gene assigned.
- 70 H2O + 70 ATP + YDR384C_misf2 → 70 H+ + 70 phosphate + 70 ADP + YDR384C_misfolding_acc in the endoplasmic reticulum. YDR384C cycle accumulation sec acc kar2p complex, no gene assigned.
- YDR384C_misf_G6 → YDR384C_misfolding in the cytoplasm. YDR384C ERAD sec Dsk2p Rad23p Uba1p complex, no gene assigned.
- YDR384C_misfolding → YDR384C_subunit in the cytoplasm. YDR384C_degradation_misfolding_c, no gene assigned.
- 357 H2O + 357 ATP + YDR384C_subunit → 357 H+ + 357 phosphate + 7 L-glutamate + 9 L-methionine + 16 L-alanine + 6 L-glutamine + 357 ADP + 13 L-aspartate + 28 L-glycine + 7 L-arginine + 16 L-asparagine + 25 L-serine + 9 L-cysteine + 2 L-histidine + 13 L-isoleucine + 10 L-proline + 21 L-threonine + 5 L-tryptophan + 11 L-tyrosine + 38 L-leucine + 5 L-lysine + 22 L-phenylalanine + 13 L-valine in the cytoplasm. r_YDR384C_subunit_degradation, no gene assigned.
- H2O + GTP + YDR384C → H+ + phosphate + GDP + YDR384C_COP_coated in the endoplasmic reticulum. YDR384C_COPII_TransM_ERGL1B_sec_Sec12p_Sar1p_Sec23p_Sec24p_Bet1p_Bos1p_complex Pre budding complex forming for soluble proteins, no gene assigned.
- YDR384C → YDR384C_mature in the Golgi. YDR384C Mature, no gene assigned.
- 14 H2O + 14 ATP + YDR387C → 14 H+ + 14 phosphate + 14 ADP + YDR387C_misf in the endoplasmic reticulum. YDR387C ERAD misfold sec Kar2p complex, no gene assigned.
- YDR387C_misf → YDR387C_misf_G1 in the endoplasmic reticulum. YDR387C_ERAD2B, no gene assigned.
- YDR387C_misf_G1 → YDR387C_misf_G2 in the endoplasmic reticulum. YDR387C_ER no real function3, no gene assigned.
- YDR387C_misf_G2 → YDR387C_misf_G3 in the endoplasmic reticulum. YDR387C_ER no real function4, no gene assigned.
- YDR387C_misf_G3 → YDR387C_misf_G4 in the endoplasmic reticulum. YDR387C_GPImisfoldII, no gene assigned.
- YDR387C_misf_G4 → YDR387C_misf_G5 in the endoplasmic reticulum. YDR387C_Survaliancecplx formation of misfoled protein_Yos9p_Hrd3p_Hrd1p_Usa1p_Der1p, no gene assigned.
- YDR387C_misf → YDR387C_misf2 in the endoplasmic reticulum. YDR387C_cycle_accumulation, no gene assigned.
- 140 H2O + 140 ATP + YDR387C_misf2 → 140 H+ + 140 phosphate + 140 ADP + YDR387C_misfolding_acc in the endoplasmic reticulum. YDR387C cycle accumulation sec acc kar2p complex, no gene assigned.
- YDR387C_misf_G6 → YDR387C_misfolding in the cytoplasm. YDR387C ERAD sec Dsk2p Rad23p Uba1p complex, no gene assigned.
- YDR387C_misfolding → YDR387C_subunit in the cytoplasm. YDR387C_degradation_misfolding_c, no gene assigned.
- 721 H2O + 721 ATP + YDR387C_subunit → 721 H+ + 721 phosphate + 18 L-glutamate + 18 L-methionine + 40 L-alanine + 11 L-glutamine + 721 ADP + 20 L-aspartate + 32 L-glycine + 27 L-arginine + 21 L-asparagine + 59 L-serine + 10 L-cysteine + 5 L-histidine + 53 L-isoleucine + 21 L-proline + 39 L-threonine + 6 L-tryptophan + 23 L-tyrosine + 68 L-leucine + 15 L-lysine + 35 L-phenylalanine + 35 L-valine in the cytoplasm. r_YDR387C_subunit_degradation, no gene assigned.
- H2O + GTP + YDR387C → H+ + phosphate + GDP + YDR387C_COP_coated in the endoplasmic reticulum. YDR387C_COPII_TransM_ERGL1B_sec_Sec12p_Sar1p_Sec23p_Sec24p_Bet1p_Bos1p_complex Pre budding complex forming for soluble proteins, no gene assigned.
- YDR387C → YDR387C_mature in the Golgi. YDR387C Mature, no gene assigned.
- YDR408C_peptide → YDR408C_folding in the nucleus. YDR408C folding into n, no gene assigned.
- YDR408C_folding → YDR408C_misfolding in the nucleus. YDR408C Misfolding, no gene assigned.
- YDR408C_misfolding → YDR408C_subunit in the nucleus. YDR408C Misfolding, no gene assigned.
- 6-O-2-O-((2-aminoethyl)phosphoryl)-alpha-D-mannosyl-(1-2)-{alpha-D-mannosyl-2-O-((2-aminoethyl)phosphoryl)-(1-2)-alpha-D-mannosyl-(1-6)-2-O-((2-aminoethyl)phosphoryl)-alpha-D-mannosyl-(1-4)-alpha-D-glucosaminyl}-O-acyl-1-phosphatidyl-1D-myo-inositol + YDR437W → H2O + YDR437W_GPI_G1 in the endoplasmic reticulum. YDR437W_GPI_the luminal part of the protein is attached to a GPI anchor via a phosphoethanolaminethe luminal part of the protein is attached to a GPI anchor via a phosphoethanolamine_GPIR_complex, no gene assigned.
- H2O + YDR437W_GPI_G2 → oleate + YDR437W_GPI_G3 in the endoplasmic reticulum. YDR437W_GPI_removal of the unsaturated acyl chain at the sn-2 position of diacylglycerol to form lyso-GPI_Per1p, no gene assigned.
- hexacosanoyl-CoA + YDR437W_GPI_G3 → H+ + CoA + YDR437W_GPI_G4 in the endoplasmic reticulum. YDR437W_GPI_C26 saturated acyl chain is transferred to the sn-2 position_Gup1p, no gene assigned.